Pentose and glucuronate interconversions in an organism or community that the file does not name
Subsystem of matlab_r5 (LabFisUFV/lista-GEM), a genome-scale metabolic model of an organism or community that the file does not name. It holds 18 reactions and 38 genes.
The model file names no subsystems; reactions are grouped by the subsystem or pathway that their identifiers have in BiGG, VMH, KEGG or MetaCyc, so a group may be only a fragment of its pathway.

- D-glyceraldehyde + H+ + NADPH -> glycerol + NADP(+) in the cytoplasm. alcohol dehydrogenase (glycerol, NADP) (EC 1.1.1.-, 1.1.1.21), encoded by ODQ69053.1 or ODQ70211.1 or ODQ70901.1 or ODQ71493.1 or ODQ71580.1 or ODQ73518.1 or ODQ74579.1 or ODQ75295.1 or ODQ76080.1 or ODQ68886.1 or ODQ70211.1 or ODQ70901.1 or ODQ71493.1 or ODQ73518.1 or ODQ75295.1 or ODQ76080.1 or ODQ69053.1 or ODQ70211.1 or ODQ70901.1 or ODQ71493.1 or ODQ71580.1 or ODQ73518.1 or ODQ74579.1 or ODQ75295.1 or ODQ76080.1. Included by getModelFromHomology
- L-xylulose + H+ + NADPH <-> NADP(+) + xylitol in the cytoplasm. L-xylulose reductase (EC 1.1.1.10), encoded by ODQ69230.1 or ODQ70326.1 or ODQ72610.1 or ODQ73330.1 or ODQ73403.1 or ODQ75723.1 or ODQ76828.1. Included by getModelFromHomology
- NAD + xylitol -> D-xylulose + H+ + NADH in the cytoplasm. xylitol dehydrogenase (D-xyulose-forming) (EC 1.1.1.9), encoded by ODQ68872.1 or ODQ69370.1 or ODQ70709.1 or ODQ72102.1 or ODQ72335.1 or ODQ76829.1. Included by getModelFromHomology
- ATP + D-xylulose -> ADP + D-xylulose 5-phosphate + H+ in the cytoplasm. xylulokinase (EC 2.7.1.17), encoded by ODQ69552.1. Identified from homology to Yarrowia lipolytica
- D-ribulose 5-phosphate <-> D-xylulose 5-phosphate in the cytoplasm. ribulose 5-phosphate 3-epimerase (EC 5.1.3.1), encoded by ODQ69509.1. Included by getModelFromHomology
- 2-methylbutanal + H+ + NADPH -> 2-methylbutanol + NADP(+) in the cytoplasm. aldehyde dehydrogenase (2-methylbutanol, NADP) (EC 1.1.1.-, 1.1.1.2), encoded by ODQ69053.1 or ODQ70211.1 or ODQ70901.1 or ODQ71493.1 or ODQ71580.1 or ODQ73518.1 or ODQ74579.1 or ODQ75295.1 or ODQ76080.1 or ODQ69668.1 or ODQ70217.1 or ODQ70557.1 or ODQ71050.1 or ODQ71243.1 or ODQ72826.1 or ODQ69668.1 or ODQ70217.1 or ODQ70557.1 or ODQ71050.1 or ODQ71243.1 or ODQ72826.1 or ODQ68886.1 or ODQ70211.1 or ODQ70901.1 or ODQ71493.1 or ODQ73518.1 or ODQ75295.1 or ODQ76080.1 or ODQ69053.1 or ODQ70211.1 or ODQ70901.1 or ODQ71493.1 or ODQ71580.1 or ODQ73518.1 or ODQ74579.1 or ODQ75295.1 or ODQ76080.1 or ODQ70217.1 or ODQ70557.1 or ODQ71050.1 or ODQ71243.1 or ODQ72826.1 or ODQ69668.1 or ODQ70217.1 or ODQ70557.1 or ODQ71050.1 or ODQ72826.1. Included by getModelFromHomology
- H+ + NADPH + phenylacetaldehyde -> 2-phenylethanol + NADP(+) in the cytoplasm. aldehyde dehydrogenase (2-phenylethanol, NADP) (EC 1.1.1.2), encoded by ODQ69668.1 or ODQ70217.1 or ODQ70557.1 or ODQ71050.1 or ODQ71243.1 or ODQ72826.1 or ODQ69668.1 or ODQ70217.1 or ODQ70557.1 or ODQ71050.1 or ODQ71243.1 or ODQ72826.1 or ODQ70217.1 or ODQ70557.1 or ODQ71050.1 or ODQ71243.1 or ODQ72826.1 or ODQ69668.1 or ODQ70217.1 or ODQ70557.1 or ODQ71050.1 or ODQ72826.1. Included by getModelFromHomology
- 3-methylbutanal + H+ + NADPH -> isoamylol + NADP(+) in the cytoplasm. aldehyde dehydrogenase (isoamyl alcohol, NADP) (EC 1.1.1.2), encoded by ODQ69668.1 or ODQ70217.1 or ODQ70557.1 or ODQ71050.1 or ODQ71243.1 or ODQ72826.1 or ODQ69668.1 or ODQ70217.1 or ODQ70557.1 or ODQ71050.1 or ODQ71243.1 or ODQ72826.1 or ODQ70217.1 or ODQ70557.1 or ODQ71050.1 or ODQ71243.1 or ODQ72826.1 or ODQ69668.1 or ODQ70217.1 or ODQ70557.1 or ODQ71050.1 or ODQ72826.1. Included by getModelFromHomology
- H+ + isobutyraldehyde + NADPH -> isobutanol + NADP(+) in the cytoplasm. aldehyde dehydrogenase (isobutyl alcohol, NADP) (EC 1.1.1.2), encoded by ODQ69668.1 or ODQ70217.1 or ODQ70557.1 or ODQ71050.1 or ODQ71243.1 or ODQ72826.1 or ODQ69668.1 or ODQ70217.1 or ODQ70557.1 or ODQ71050.1 or ODQ71243.1 or ODQ72826.1 or ODQ70217.1 or ODQ70557.1 or ODQ71050.1 or ODQ71243.1 or ODQ72826.1 or ODQ69668.1 or ODQ70217.1 or ODQ70557.1 or ODQ71050.1 or ODQ72826.1. Included by getModelFromHomology
- H+ + L-arabinose + NADPH -> L-arabinitol + NADP(+) in the cytoplasm. arabinose reductase (EC 1.1.1.-, 1.1.1.21), encoded by ODQ69053.1 or ODQ70211.1 or ODQ70901.1 or ODQ71493.1 or ODQ71580.1 or ODQ73518.1 or ODQ74579.1 or ODQ75295.1 or ODQ76080.1 or ODQ69020.1 or ODQ69053.1 or ODQ69331.1 or ODQ70211.1 or ODQ71493.1 or ODQ74579.1 or ODQ76080.1. Included by getModelFromHomology
- L-arabinitol + NAD <-> L-xylulose + H+ + NADH in the cytoplasm. arabinitol 4-dehydrogenase (EC 1.1.1.12), encoded by ODQ68872.1 or ODQ69370.1 or ODQ70709.1 or ODQ71789.1 or ODQ72102.1 or ODQ72335.1 or ODQ76829.1. Included by getModelFromHomology
- D-glucitol + NAD -> D-fructose + H+ + NADH in the cytoplasm. D-sorbitol dehydrogenase (D-fructose producing) (EC 1.1.1.14), encoded by ODQ68872.1 or ODQ69370.1 or ODQ70709.1 or ODQ71789.1 or ODQ72102.1 or ODQ72335.1 or ODQ76829.1 or ODQ68872.1 or ODQ69370.1 or ODQ70709.1 or ODQ72102.1 or ODQ72335.1 or ODQ76829.1. Included by getModelFromHomology
- H+ + methylglyoxal + NADPH -> (S)-lactaldehyde + NADP(+) in the cytoplasm. L-lactaldehyde:NADP+ 1-oxidoreductase (EC 1.1.1.-, 1.1.1.21, 1.1.1.265, 1.1.1.283), encoded by ODQ69053.1 or ODQ70211.1 or ODQ70901.1 or ODQ71493.1 or ODQ71580.1 or ODQ73518.1 or ODQ74579.1 or ODQ75295.1 or ODQ76080.1 or ODQ69632.1 or ODQ76344.1 or ODQ68886.1 or ODQ70211.1 or ODQ70901.1 or ODQ71493.1 or ODQ73518.1 or ODQ75295.1 or ODQ76080.1. Included by getModelFromHomology
- L-glucitol + NAD -> H+ + L-sorbose + NADH in the cytoplasm. L-sorbitol dehydrogenase (L-sorbose-producing) (EC 1.1.1.14), encoded by ODQ68872.1 or ODQ69370.1 or ODQ70709.1 or ODQ72102.1 or ODQ72335.1 or ODQ76829.1. Included by getModelFromHomology
- D-glucose 1-phosphate + H+ + UTP <-> diphosphate + UDP-D-glucose in the cytoplasm. UTP-glucose-1-phosphate uridylyltransferase (EC 2.7.7.9), encoded by ODQ75666.1. Included by getModelFromHomology
- H2O + 2 NAD + UDP-D-glucose <-> UDP-D-glucuronate + 3 H+ + 2 NADH in the cytoplasm. UDP-glucose:NAD+ 6-oxidoreductase (EC 1.1.1.22), encoded by ODQ74900.1. Included by getModelFromHomology
- D-xylose + H+ + NADPH -> NADP(+) + xylitol in the cytoplasm. xylose reductase (EC 1.1.1.-, 1.1.1.21), encoded by ODQ68886.1 or ODQ70211.1 or ODQ70901.1 or ODQ71493.1 or ODQ73518.1 or ODQ75295.1 or ODQ76080.1. Included by getModelFromHomology
- H+ + NADH + erythrose <-> NAD + erythritol in the cytoplasm. erythrose reductase (EC 1.1.1.21), encoded by ODQ68886.1 or ODQ70901.1 or ODQ76080.1 or ODQ68886.1 or ODQ69053.1 or ODQ69331.1 or ODQ70211.1 or ODQ70901.1 or ODQ71493.1 or ODQ71580.1 or ODQ73518.1 or ODQ74579.1 or ODQ75295.1 or ODQ76080.1 or ODQ69053.1 or ODQ69331.1 or ODQ70211.1 or ODQ70901.1 or ODQ71493.1 or ODQ73518.1 or ODQ75295.1 or ODQ76080.1. Included by getModelFromHomology